1134454.3 (emmamglass/ProbioticsAndWomensHealth): phytyl diphosphate biosynthesis
Organism: Cutibacterium acnes HL096PA1
3 reactions and 1 gene.
The model file names no subsystems; reactions are grouped by the subsystem or pathway that their identifiers have in BiGG, VMH, KEGG or MetaCyc, so a group may be only a fragment of its pathway.
Gene identifiers with a prefix, such as ctm:Cabther_A0150, appear to be sequence matches in KEGG and can belong to other species.

reaction | equation | compartment | EC | gene rule | PMID
RXN-7658 | NADPH + H+ + Geranylgeranyl diphosphate ⇌ Dihydrogeranylgeranyl diphosphate + NADP | cytosol | 1.3.1.- | ctm:Cabther_A0150 | -
RXN-7659 | NADPH + H+ + Dihydrogeranylgeranyl diphosphate ⇌ NADP + Tetrahydrogeranylgeranyl diphosphate | cytosol | 1.3.1.- | ctm:Cabther_A0150 | -
RXN-7660 | Tetrahydrogeranylgeranyl diphosphate + NADPH + H+ ⇌ NADP + Phytyl diphosphate | cytosol | 1.3.1.- | ctm:Cabther_A0150 | -